One subsystem of 1496.2549.PATRIC.KEGGprot.bhi (csbl/cdifficile_diet_interactions), a genome-scale metabolic model of an organism or community that the file does not name: 3 reactions and 3 genes.
The model file names no subsystems; reactions are grouped by the subsystem or pathway that their identifiers have in BiGG, VMH, KEGG or MetaCyc, so a group may be only a fragment of its pathway.
Gene identifiers with a prefix, such as pdx:Psed_0821, appear to be sequence matches in KEGG and can belong to other species.

1. 4-fluoromuconolactone lyase (decyclizing), EC 5.5.1.1
   4-Fluoromuconolactone → 3-Fluoro-cis,cis-muconate + H+  (cytosol)
   Genes: pdx:Psed_0821

2. 5-fluoromuconolactone lactonohydrolase, EC 3.1.1.45
   5-Fluoromuconolactone + H2O ⇌ F- + 2 H+ + Maleylacetate  (cytosol)
   Genes: mgy:MGMSRv2__3679 or pla:Plav_2252

3. 4-fluoromuconolactone lactonohydrolase, EC 3.1.1.45
   H2O + 4-Fluoromuconolactone ⇌ 2 H+ + F- + Maleylacetate  (cytosol)
   Genes: mgy:MGMSRv2__3679 or pla:Plav_2252

Genes: pdx:Psed_0821, mgy:MGMSRv2__3679, pla:Plav_2252

Subsystem: Fluorobenzoate degradation